One subsystem of 437897.506 (emmamglass/ProbioticsAndWomensHealth), a genome-scale metabolic model of Megamonas funiformis: 27 reactions and 38 genes.
The model file names no subsystems; reactions are grouped by the subsystem or pathway that their identifiers have in BiGG, VMH, KEGG or MetaCyc, so a group may be only a fragment of its pathway.
Gene identifiers with a prefix, such as pca:Pcar_2506, appear to be sequence matches in KEGG and can belong to other species.

1. ALCOHOL-DEHYDROG-RXN, EC 1.1.1.1, 1.1.1.71
   Ethanol + NAD <-> NADH + H+ + Acetaldehyde  (cytosol)
   Genes: pca:Pcar_2506

2. ATP:alpha-D-glucose 6-phosphotransferase, EC 2.7.1.1, 2.7.1.2
   ATP + ALPHA-D-GLUCOSE <-> 6-O-phosphonato-alpha-D-glucopyranose + ADP + H+  (cytosol)
   Genes: rdp:RD2015_3675 or mhg:MHY_04720 or upv:EJN92_03410 or fmo:C4N19_01680 or myl:C3E77_01360

3. RXN-6182, EC 5.3.1.9
   6-O-phosphonato-alpha-D-glucopyranose <-> 6-O-phosphonato-beta-D-fructofuranose  (cytosol)
   Genes: mfun:GXM21_10805

4. 6-phosphofructokinase, EC 2.7.1.11
   ATP + 6-O-phosphonato-beta-D-fructofuranose <-> ADP + H+ + 1,6-di-O-phosphonato-beta-D-fructofuranose  (cytosol)
   Genes: mhg:MHY_05730 or mfun:GXM21_02415

5. 1,6-Diphosphofructose aldolase, EC 4.1.2.13
   1,6-di-O-phosphonato-beta-D-fructofuranose <-> Glycerone-phosphate + Glyceraldehyde3-phosphate  (cytosol)
   Genes: mfun:GXM21_03365 or mfun:GXM21_05020 or mfun:GXM21_00145

6. Triosephosphate Isomerase, EC 5.3.1.1
   Glyceraldehyde3-phosphate <-> Glycerone-phosphate  (cytosol)
   Genes: mhg:MHY_27490 or mhg:MHY_19120

7. 3-phosphoglyceraldehyde dehydrogenase, EC 1.2.1.12, 1.2.1.59
   Glyceraldehyde3-phosphate + NAD + Phosphate <-> 1,3-Bisphospho-D-glycerate + NADH + H+  (cytosol)
   Genes: mhg:MHY_27460

8. 3-PGK, EC 2.7.2.3
   ATP + 3-Phosphoglycerate <-> ADP + 1,3-Bisphospho-D-glycerate  (cytosol)
   Genes: dsd:GD606_04755 or mfun:GXM21_06075

9. D-fructose 1,6-diphosphatase, EC 3.1.3.11
   H2O + 1,6-di-O-phosphonato-beta-D-fructofuranose <-> Phosphate + 6-O-phosphonato-beta-D-fructofuranose  (cytosol)
   Genes: mfun:GXM21_01245

10. Protein-N(pai)-phosphohistidine:sugar N(pai)-phosphotransferase, EC 2.7.1.69
   Protein N-pros-phosphohistidine + ALPHA-D-GLUCOSE <-> Protein histidine + 6-O-phosphonato-alpha-D-glucopyranose  (cytosol)
   Genes: mhg:MHY_23680

11. Protein-N(pai)-phosphohistidine:sugar N(pai)-phosphotransferase, EC 2.7.1.69
   Salicin + Protein N-pros-phosphohistidine <-> Salicin-6P + Protein histidine  (cytosol)
   Genes: mhg:MHY_23680

12. Salicin 6-phosphate glucohydrolase, EC 3.2.1.86
   Salicin-6P + H2O <-> Saligenin + beta-D-Glucose 6-phosphate  (cytosol)
   Genes: mfun:GXM21_02290

13. Glucokinase, EC 2.7.1.1, 2.7.1.2
   beta-D-Glucose + ATP <-> beta-D-Glucose 6-phosphate + ADP + H+  (cytosol)
   Genes: rdp:RD2015_3675 or mhg:MHY_04720 or upv:EJN92_03410 or fmo:C4N19_01680 or myl:C3E77_01360

14. Arbutin 6-phosphate glucohydrolase, EC 3.2.1.86
   Arbutin-6P + H2O <-> Quinol + beta-D-Glucose 6-phosphate  (cytosol)
   Genes: mfun:GXM21_02290

15. Glucose-6-Phosphate Isomerase, EC 5.1.3.15, 5.3.1.9
   D-glucose-6-phosphate <-> beta-D-Glucose 6-phosphate  (cytosol)
   Genes: mfun:GXM21_10805

16. Glucose-6-Phosphate Isomerase, EC 5.3.1.9
   beta-D-Glucose 6-phosphate <-> D-fructose-6-phosphate  (cytosol)
   Genes: mfun:GXM21_10805

17. Protein-N(pai)-phosphohistidine:sugar N(pai)-phosphotransferase, EC 2.7.1.69
   Ursin + Protein N-pros-phosphohistidine <-> Arbutin-6P + Protein histidine  (cytosol)
   Genes: mhg:MHY_23680

18. (S)-Lactate:NAD+ oxidoreductase, EC 1.1.1.27
   L-Lactate + NAD <-> NADH + Pyruvate + H+  (cytosol)
   Genes: mhg:MHY_00870 or mhg:MHY_21420 or mfun:GXM21_10970

19. pyruvate dehydrogenase E1 component alpha subunit, EC 1.2.4.1, 2.2.1.6, 4.1.1.1
   Pyruvate + TPP + H+ -> CO2 + 2-Hydroxyethyl-ThPP  (cytosol)
   Genes: mfun:GXM21_09060 or mhg:MHY_23720

20. pyruvate synthase, EC 1.2.7.-, 1.2.7.1
   2 Oxidizedferredoxin + CoA + Pyruvate <-> 2 Reducedferredoxin + CO2 + Acetyl-CoA + H+  (cytosol)
   Genes: mfun:GXM21_12335 or ruk:A4V00_00605 or mfun:GXM21_12330 or mfun:GXM21_05110

21. ATP:pyruvate 2-O-phosphotransferase, EC 2.7.1.40
   ADP + Phosphoenolpyruvate + H+ <-> ATP + Pyruvate  (cytosol)
   Genes: mhg:MHY_27530

22. Phosphoglucomutase, EC 5.4.2.2, 5.4.2.5
   Glucose-1-phosphate <-> D-glucose-6-phosphate  (cytosol)
   Genes: scou:SCORR_v1c07590

23. Aldose 1-epimerase, EC 5.1.3.3
   D-Glucose <-> beta-D-Glucose  (cytosol)
   Genes: mfun:GXM21_01130 or synp:Syn7502_02178

24. 2-Phospho-D-glycerate 2,3-phosphomutase, EC 5.4.2.1, 5.4.2.11, 5.4.2.12
   3-Phosphoglycerate <-> 2-Phospho-D-glycerate  (cytosol)
   Genes: mhg:MHY_27500

25. 14-3-2-protein, EC 4.2.1.11
   2-Phospho-D-glycerate <-> H2O + Phosphoenolpyruvate  (cytosol)
   Genes: mfun:GXM21_06105

26. ATP:oxaloacetate carboxy-lyase (transphosphorylating), EC 4.1.1.49
   ATP + Oxaloacetate <-> ADP + CO2 + Phosphoenolpyruvate  (cytosol)
   Genes: mhg:MHY_10560

27. Enzyme N6-(Dihydrolipoyl)Lysine:Nad+ Oxidoreductase; Dihydrolipoyl Dehydrogenase, EC 1.8.1.4
   Dihydrolipoamide-E + NAD <-> Enzyme N6-(lipoyl)lysine + NADH + H+  (cytosol)
   Genes: fper:ACH24_00555 or mhg:MHY_28860

Subsystem: Glycolysis / Gluconeogenesis